Path2Models BMID000000142242: Terpenoid backbone biosynthesis
Organism: Streptococcus pneumoniae serotype 1 (strain INV104)
12 reactions and 9 genes.
The model assigns no subsystems; reactions are grouped by the KEGG pathway of their KEGG reaction, so a group may be only a fragment of its pathway. Arrows are two-way because the pipeline did not curate directions.

- H(+) + CoA + (3S)-3-hydroxy-3-methylglutaryl-CoA(5-) <=> acetoacetyl-CoA(4-) + H2O + acetyl-CoA(4-) in the intracellular. acetyl-CoA:acetoacetyl-CoA C-acetyltransferase (thioester-hydrolysing, carboxymethyl-forming) (EC 2.3.3.10, 4.1.3.5), encoded by INV104_14720.
- 2 H(+) + 2 NADH(2-) + (3S)-3-hydroxy-3-methylglutaryl-CoA(5-) <=> CoA + (R)-mevalonate + 2 NAD(+) in the intracellular. (R)-Mevalonate:NAD+ oxidoreductase (CoA-acetylating) (EC 1.1.1.88), encoded by INV104_14710.
- H(+) + (R)-5-phosphonatomevalonate(3-) + ADP <=> ATP + (R)-mevalonate in the intracellular. ATP:(R)-mevalonate 5-phosphotransferase (EC 2.7.1.36), encoded by INV104_03280.
- 2 H(+) + (3S)-3-hydroxy-3-methylglutaryl-CoA(5-) + 2 NADPH <=> CoA + (R)-mevalonate + 2 NADP(+) in the intracellular. (R)-Mevalonate:NADP+ oxidoreductase (CoA acylating) (EC 1.1.1.34), encoded by INV104_14710.
- Dimethylallyl diphosphate <=> Isopentenyl diphosphate in the intracellular. Isopentenyl-diphosphate delta3-delta2-isomerase (EC 5.3.3.2), encoded by INV104_03310.
- H(+) + CO(2) + ADP + Isopentenyl diphosphate + phosphate <=> ATP + (R)-Mevalonate-5-diphosphate in the intracellular. ATP:(R)-5-diphosphomevalonate carboxy-lyase (adding ATP; isopentenyl-diphosphate-forming) (EC 4.1.1.33), encoded by INV104_03290.
- (R)-Mevalonate-5-diphosphate + ADP <=> H(+) + ATP + (R)-5-phosphonatomevalonate(3-) in the intracellular. ATP:(R)-5-phosphomevalonate phosphotransferase (EC 2.7.4.2), encoded by INV104_03300.
- Dimethylallyl diphosphate + Isopentenyl diphosphate <=> Geranyl diphosphate + diphosphate(3-) in the intracellular. GPPSYN-RXN (EC 2.5.1.1, 2.5.1.10, 2.5.1.29), encoded by INV104_10370.
- Geranyl diphosphate + Isopentenyl diphosphate <=> diphosphate(3-) + Farnesyl diphosphate in the intracellular. Geranyl-diphosphate:isopentenyl-diphosphate geranyltrans-transferase (EC 2.5.1.1, 2.5.1.10, 2.5.1.29), encoded by INV104_10370.
- Farnesyl diphosphate + 8 Isopentenyl diphosphate <=> 8 diphosphate(3-) + Undecaprenyl diphosphate in the intracellular. (2E,6E)-farnesyl-diphosphate:isopentenyl-diphosphate cistransferase (adding 8 isopentenyl units) (EC 2.5.1.31), encoded by INV104_02200.
- H(+) + diphosphate(3-) + 4-CDP-2-C-methyl-D-erythritol(2-) <=> H(+) + 2-C-methyl-D-erythritol 4-phosphate(2-) + CTP(3-) in the intracellular. CTP: 2-C-Methyl-D-erythritol 4-phosphate cytidylyltransferase (EC 2.7.7.60), encoded by INV104_10930.
- Farnesyl diphosphate + Isopentenyl diphosphate <=> diphosphate(3-) + Geranylgeranyl diphosphate in the intracellular. trans,trans-Farnesyl-diphosphate:isopentenyl-diphosphate farnesyltranstransferase (EC 2.5.1.29), encoded by INV104_10370.